Path2Models BMID000000142207: Butanoate metabolism
Organism: Anabaena sp. 90
6 reactions and 12 genes.
The model assigns no subsystems; reactions are grouped by the KEGG pathway of their KEGG reaction, so a group may be only a fragment of its pathway. Arrows are two-way because the pipeline did not curate directions.

- 2 H(+) + NADH(2-) + succinate(2-) <=> 4-oxobutanoate + H2O + NAD(+) in the intracellular. Succinate-semialdehyde:NAD+ oxidoreductase (EC 1.2.1.16, 1.2.1.24), encoded by ANA_C12966. KEGG R00713.
- 2 H(+) + succinate(2-) + NADPH <=> 4-oxobutanoate + H2O + NADP(+) in the intracellular. Succinate-semialdehyde:NADP+ oxidoreductase (EC 1.2.1.16, 1.2.1.79), encoded by ANA_C12966. KEGG R00714.
- succinate(2-) + Ubiquinone <=> Ubiquinol + fumarate(2-) in the intracellular. Succinate:ubiquinone oxidoreductase (EC 1.3.5.1), encoded by ANA_C13099 or ANA_C13616. KEGG R02164.
- H(+) + 2 pyruvate <=> CO(2) + 2-acetyllactate in the intracellular. pyruvate:pyruvate acetaldehydetransferase (decarboxylating) (EC 2.2.1.6, 4.1.3.18), encoded by ANA_C12965 or ANA_C13226 or ANA_C20278. KEGG R00006, R00226.
- H(+) + CO(2) + reduced ferredoxin + acetyl-CoA(4-) <=> CoA + oxidized ferredoxin + pyruvate in the intracellular. pyruvate:ferredoxin 2-oxidoreductase (CoA-acetylating) (EC 1.2.7.-, 1.2.7.1), encoded by ANA_C12570 or ANA_C20155 or ANA_C20360 or ANA_C20552 or ANA_C11949 or ANA_C13770. KEGG R01196.
- CoA + pyruvate <=> acetyl-CoA(4-) + formate in the intracellular. Acetyl-CoA:formate C-acetyltransferase (EC 1.97.1.4, 2.3.1.54), encoded by ANA_C12570 or ANA_C20155 or ANA_C20360 or ANA_C20552. KEGG R00212.

Genes: ANA_C12966, ANA_C12965, ANA_C13226, ANA_C20278, ANA_C12570, ANA_C20155, ANA_C20360, ANA_C20552, ANA_C11949, ANA_C13770, ANA_C13099, ANA_C13616